AGORA2 Enterococcus faecalis B1623: genome-scale metabolic model of Enterococcus faecalis B1623 (version 2.01)
AGORA2 reconstructs the metabolism of human-associated microbes: drafts from KBase/ModelSEED refined with the DEMETER pipeline (Heinken et al. 2023, PMID 36658342).

The model has 1233 reactions, 1065 metabolites and 788 genes. Metabolites by compartment: cytosol 900, extracellular space 165.

Subsystems (reactions, genes):
- Exchange/demand reaction: 180, 126
- Transport, extracellular: 174, 183
- Glycerophospholipid metabolism: 155, 21
- Fatty acid synthesis: 109, 6
- Nucleotide interconversion: 71, 37
- Cell wall biosynthesis: 64, 29
- Glycolysis/gluconeogenesis: 30, 36
- Ubiquinone and other terpenoid-quinone biosynthesis: 24, 11
- Folate metabolism: 22, 17
- Pyrimidine synthesis: 22, 15
- Pentose phosphate pathway: 20, 16
- Peptide metabolism: 18, 2
- Pyruvate metabolism: 17, 23
- Pyrimidine catabolism: 16, 12
- Valine, leucine, and isoleucine metabolism: 14, 7
- Arginine and proline metabolism: 14, 18
- Purine catabolism: 12, 12
- Aminosugar metabolism: 12, 16
- Terpenoid backbone biosynthesis: 12, 6
- Vitamin B12 metabolism: 11, 1
- CoA synthesis: 11, 12
- Purine synthesis: 11, 12
- Methionine and cysteine metabolism: 11, 16
- Reactions with no subsystem: 11, 10
- Phenylalanine metabolism: 11, 14
- Fructose and mannose metabolism: 11, 9
- NAD metabolism: 11, 9
- Glycine, serine, alanine, and threonine metabolism: 10, 8
- Starch and sucrose metabolism: 10, 12
- Thiamine metabolism: 9, 10
- Galactose metabolism: 8, 13
- Lysine metabolism: 7, 6
- Pentose and glucuronate interconversions: 7, 9
- Heme synthesis: 7, 2
- Alanine and aspartate metabolism: 6, 7
- Glutamate metabolism: 6, 6
- Drug metabolism: 6, 7
- Vitamin B2 metabolism: 6, 7
- Tyrosine metabolism: 5, 6
- Squalene and cholesterol synthesis: 5, 5
- Propanoate metabolism: 4, 4
- Nucleotide salvage pathway: 4, 4
- Glutathione metabolism: 4, 4
- Citric acid cycle: 4, 6
- Cholesterol metabolism: 4, 5
- Urea cycle: 4, 1
- Fatty acid oxidation: 3, 5
- Butanoate metabolism: 3, 2
- Plant polysaccharide degradation: 3, 0
- Inositol phosphate metabolism: 3, 1
- Glyoxylate and dicarboxylate metabolism: 3, 2
- ROS detoxification: 3, 3
- Benzoate degradation: 2, 2
- Vitamin B6 metabolism: 2, 1
- Nucleotide sugar metabolism: 2, 3
- tRNA Charging: 2, 1
- Selenoamino acid metabolism: 2, 2
- Unassigned: 2, 5
- Aminobenzoate degradation: 1, 1
- Ascorbate and aldarate metabolism: 1, 1
- Beta-alanine metabolism: 1, 1
- Biotin metabolism: 1, 3
- Heparan sulfate degradation: 1, 3
- Tetrahydrobiopterin metabolism: 1, 1
- Miscellaneous: 1, 0
- Biosynthesis of siderophore group nonribosomal peptides: 1, 1
- Oxidative phosphorylation: 1, 1
- Lipoate metabolism: 1, 2
- Lipopolysaccharide biosynthesis: 1, 1
- Others: 1, 1
- Sulfur metabolism: 1, 2